Histidine metabolism in an organism or community that the file does not name
Subsystem of A1R12 (sirno/misosoup), a genome-scale metabolic model of an organism or community that the file does not name. It holds 13 reactions and 12 genes.
The model file names no subsystems; reactions are grouped by the subsystem or pathway that their identifiers have in BiGG, VMH, KEGG or MetaCyc, so a group may be only a fragment of its pathway.

1. Allantoate amidinohydrolase  reversible (ALLTAHr), EC 3.5.3.4
   Allantoate + H2O ⇌ (-)-Ureidoglycolate + Urea  (cytosol)
   Genes: SEED_fig_6666666_304712_peg_2819

2. Histidinol-phosphatase (HISTP), EC 3.1.3.15
   H2O + L-Histidinol phosphate → L-Histidinol + Phosphate  (cytosol)
   Genes: SEED_fig_6666666_304712_peg_2418 or SEED_fig_6666666_304712_peg_582 or SEED_fig_6666666_304712_peg_685

3. Histidinol dehydrogenase (HISTD), EC 1.1.1.23
   H2O + L-Histidinol + 2 NAD+ → 3 H+ + L-Histidine + 2 NADH  (cytosol)
   Genes: SEED_fig_6666666_304712_peg_183

4. Histidase r (HISDr), EC 4.3.1.3
   L-Histidine → Ammonium + Urocanate  (cytosol)
   Genes: SEED_fig_6666666_304712_peg_2224

5. Urocanase (URCN), EC 4.2.1.49
   H2O + Urocanate → 4-Imidazolone-5-propanoate  (cytosol)

6. Imidazolonepropionase (IZPN), EC 3.5.2.7
   H2O + 4-Imidazolone-5-propanoate → H+ + N-Formimidoyl-L-glutamate  (cytosol)

7. Phosphoribosylpyrophosphate synthetase (PRPPS), EC 2.7.6.1
   ATP + Alpha-D-Ribose 5-phosphate ⇌ AMP + H+ + 5-Phospho-alpha-D-ribose 1-diphosphate  (cytosol)
   Genes: SEED_fig_6666666_304712_peg_712

8. ATP phosphoribosyltransferase (ATPPRT), EC 2.4.2.17
   ATP + 5-Phospho-alpha-D-ribose 1-diphosphate → Diphosphate + 1-(5-Phosphoribosyl)-ATP  (cytosol)
   Genes: SEED_fig_6666666_304712_peg_1968

9. Phosphoribosyl-ATP pyrophosphatase (PRATPP), EC 3.6.1.31
   H2O + 1-(5-Phosphoribosyl)-ATP → H+ + Diphosphate + 1-(5-Phosphoribosyl)-AMP  (cytosol)
   Genes: SEED_fig_6666666_304712_peg_2143

10. Phosphoribosyl-AMP cyclohydrolase (PRAMPC), EC 3.5.4.19
   H2O + 1-(5-Phosphoribosyl)-AMP → 1-(5-Phosphoribosyl)-5-[(5-phosphoribosylamino)methylideneamino]imidazole-4-carboxamide  (cytosol)
   Genes: SEED_fig_6666666_304712_peg_2143

11. 1-(5-phosphoribosyl)-5-[(5-phosphoribosylamino)methylideneamino)imidazole-4-carboxamide isomerase (PRMICI), EC 5.3.1.16
   1-(5-Phosphoribosyl)-5-[(5-phosphoribosylamino)methylideneamino]imidazole-4-carboxamide ⇌ 5-[(5-phospho-1-deoxyribulos-1-ylamino)methylideneamino]-1-(5-phosphoribosyl)imidazole-4-carboxamide  (cytosol)
   Genes: SEED_fig_6666666_304712_peg_706

12. Imidazole-glycerol-3-phosphate synthase (IG3PS), EC 4.1.3.-
   L-Glutamine + 5-[(5-phospho-1-deoxyribulos-1-ylamino)methylideneamino]-1-(5-phosphoribosyl)imidazole-4-carboxamide → 5-Amino-1-(5-Phospho-D-ribosyl)imidazole-4-carboxamide + D-erythro-1-(Imidazol-4-yl)glycerol 3-phosphate + L-Glutamate + H+  (cytosol)
   Genes: SEED_fig_6666666_304712_peg_2054 or (SEED_fig_6666666_304712_peg_2054 and SEED_fig_6666666_304712_peg_707)

13. Imidazoleglycerol-phosphate dehydratase (IGPDH), EC 4.2.1.19
   D-erythro-1-(Imidazol-4-yl)glycerol 3-phosphate → H2O + 3-(Imidazol-4-yl)-2-oxopropyl phosphate  (cytosol)
   Genes: SEED_fig_6666666_304712_peg_582

Genes: SEED_fig_6666666_304712_peg_2819, SEED_fig_6666666_304712_peg_1968, SEED_fig_6666666_304712_peg_2224, SEED_fig_6666666_304712_peg_183, SEED_fig_6666666_304712_peg_2418, SEED_fig_6666666_304712_peg_582, SEED_fig_6666666_304712_peg_685, SEED_fig_6666666_304712_peg_2054, SEED_fig_6666666_304712_peg_707, SEED_fig_6666666_304712_peg_2143, SEED_fig_6666666_304712_peg_706, SEED_fig_6666666_304712_peg_712